# Cardiolipin Biosynthesis CL(10:0/16:0/16:0/18:0) (SMP0178130)

Organism: Homo sapiens
Category: Metabolic

## Description
Cardiolipin (CL) is an important component of the inner mitochondrial membrane where it constitutes about 20% of the total lipid composition. It is essential for the optimal function of numerous enzymes that are involved in mitochondrial energy metabolism (Wikipedia). Cardiolipin biosynthesis occurs mainly in the mitochondria, but there also exists an alternative synthesis route for CDP-diacylglycerol that takes place in the endoplasmic reticulum. This second route may supplement this pathway. All membrane-localized enzymes are coloured dark green in the image. First, dihydroxyacetone phosphate (or glycerone phosphate) from glycolysis is used by the cytosolic enzyme glycerol-3-phosphate dehydrogenase [NAD(+)] to synthesize sn-glycerol 3-phosphate. Second, the mitochondrial outer membrane enzyme glycerol-3-phosphate acyltransferase esterifies an acyl-group to the sn-1 position of sn-glycerol 3-phosphate to form 1-acyl-sn-glycerol 3-phosphate (lysophosphatidic acid or LPA). Third, the enzyme 1-acyl-sn-glycerol-3-phosphate acyltransferase converts LPA into phosphatidic acid (PA or 1,2-diacyl-sn-glycerol 3-phosphate) by esterifying an acyl-group to the sn-2 position of the glycerol backbone. PA is then transferred to the inner mitochondrial membrane to continue cardiolipin synthesis. Fourth, magnesium-dependent phosphatidate cytidylyltransferase catalyzes the conversion of PA into CDP-diacylglycerol. Fifth, CDP-diacylglycerol--glycerol-3-phosphate 3-phosphatidyltransferase synthesizes phosphatidylglycerophosphate (PGP). Sixth, phosphatidylglycerophosphatase and protein-tyrosine phosphatase dephosphorylates PGP to form phosphatidylglycerol (PG). Last, cardiolipin synthase catalyzes the synthesis of cardiolipin by transferring a phosphatidyl group from a second CDP-diacylglycerol to PG. It requires a divalent metal cation cofactor.

## References
PMID 16678169, PMID 21173190, PMID 22409430, PMID 16460752, PMID 24549054, PMID 7772607, PMID 14702039, PMID 17974005